Model Exported from COBRA Toolbox (emilpaulitz/PCM): IMP synthesis
Organism: an organism or community that the file does not name
7 reactions and 8 genes.

reaction | equation | compartment | EC | gene rule | PMID
AICAR transformylase | 10-Formyltetrahydrofolate + 5-amino-1-(5-phospho-D-ribosyl)imidazole-4-carboxamide → 5,6,7,8-Tetrahydrofolate + 5-Formamidoimidazole-4-carboxamide ribotide | chloroplast | 2.1.2.3 | IMPCHase or lcl_NC_015445.3_prot_NP_001234704.1_1707 | -
PRAM_GAR lygase | Adenosine 5-triphosphate + Glycine + 5-phospho-beta-D-ribosylaminium → Adenosine 5-diphosphate + Orthophosphate + H+, proton + 5-phosphoribosylglycineamide | chloroplast | 6.3.4.13 | LOC101265372 | -
MTHF_nfgar formyltransferase | 10-Formyltetrahydrofolate + 5-phosphoribosylglycineamide → H+, proton + 5,6,7,8-Tetrahydrofolate + 5-phosphoribosyl-formylglycinamide | chloroplast | 2.1.2.2 | LOC101252648 | -
FGAM_L-glutamate amido-ligase | H2O, water + Adenosine 5-triphosphate + Glutamine + 5-phosphoribosyl-formylglycinamide → Adenosine 5-diphosphate + Orthophosphate + Glutamate + H+, proton + 5-phosphoribosyl-N-formyl glycineamidine | chloroplast | 6.3.5.3 | - | -
2-Formamido-5-phospo-ribosyl acetamide cyclo-ligase | Adenosine 5-triphosphate + 5-phosphoribosyl-N-formyl glycineamidine → Adenosine 5-diphosphate + Orthophosphate + H+, proton + 5-Aminoimidazole ribonucleotide | chloroplast | 6.3.3.1 | lcl_NC_015441.3_prot_XP_004237359.1_1786 or lcl_NC_015441.3_prot_XP_010319703.1_1787 | -
PIMCAR carboxy-lyase | CO2, carbon dioxide + 5-Aminoimidazole ribonucleotide → H+, proton + 5-amino-1-(5-phosphonato-D-ribosyl)imidazolium-4-carboxylate | chloroplast | 4.1.1.21 | LOC101255944 | -
SAICAR synthetase | Adenosine 5-triphosphate + Aspartate + 5-amino-1-(5-phosphonato-D-ribosyl)imidazolium-4-carboxylate → Adenosine 5-diphosphate + Orthophosphate + 2 H+, proton + (2S)-2-[5-amino-1-(5-O-phosphonato-beta-D-ribosyl)imidazole-4-carboxamido]succinate | chloroplast | 6.3.2.6 | LOC101258302 | -

Genes: IMPCHase, lcl_NC_015445.3_prot_NP_001234704.1_1707, lcl_NC_015441.3_prot_XP_004237359.1_1786, lcl_NC_015441.3_prot_XP_010319703.1_1787, LOC101252648, LOC101255944, LOC101265372, LOC101258302